# Phosphatidylethanolamine Biosynthesis PE(16:0/18:3(9Z,12Z,15Z)) (SMP0015153, PW016025)

Organism: Homo sapiens
Category: Metabolite Pathway / Metabolic

## Description
Phosphatidylethanolamines (PE) are a class of phospholipids that incorporate a phosphoric acid headgroup into a diacylglycerol backbone. They are the second most abundant phospholipid in eukaryotic cell membranes, and contrary to phosphatidylcholine, it is concentrated with phosphatidylserine in the cell membrane's inner leaflet. In Homo sapiens, there exist two phosphatidylethanolamine biosynthesis pathways. In the visualization, all enzymes that are dark green in colour are membrane-localized. The first pathway synthesizes phosphatidylethanolamine from ethanolamine via the Kennedy pathway. First, the cytosol-localized enzyme choline/ethanolamine kinase catalyzes the conversion of choline into phosphocholine. Second, choline-phosphate cytidylyltransferase, localized to the endoplasmic reticulum membrane, catalyzes the conversion of phosphocholine to CDP-choline. Last, choline/ethanolaminephosphotransferase catalyzes phosphatidylcholine biosynthesis from CDP-choline. It requires either magnesium or manganese ions as cofactors. Phosphatidylethanolamine is also synthesized from phosphatidylserine at the mitochondrial inner membrane by phosphatidylserine decarboxylase. Phosphatidylserine, itself, is synthesized using a base-exchange reaction with phosphatidylcholine. This reaction is catalyzed by phosphatidylserine synthase which is located in the endoplasmic reticulum membrane.

## Steps
1. Ethanolamine + Adenosine triphosphate => Adenosine diphosphate + Hydrogen Ion + O-Phosphoethanolamine; catalysed by Choline kinase alpha (CHKA); EC 2.7.1.82
2. Cytidine triphosphate + O-Phosphoethanolamine => CDP-Ethanolamine + Pyrophosphate; catalysed by Ethanolamine-phosphate cytidylyltransferase (PCYT2); EC 2.7.7.14
3. DG(16:0/18:3(9Z,12Z,15Z)/0:0) + CDP-Ethanolamine => Cytidine monophosphate + PE(16:0/18:3(9Z,12Z,15Z)); catalysed by Choline/ethanolaminephosphotransferase 1 (CEPT1)
4. PC(16:0/18:3(9Z,12Z,15Z)) + L-Serine => PS(16:0/18:3(9Z,12Z,15Z)) + Choline; catalysed by Phosphatidylserine synthase 1 (PTDSS1); EC 2.7.8.-
5. PS(16:0/18:3(9Z,12Z,15Z)) => Carbon dioxide + PE(16:0/18:3(9Z,12Z,15Z)); catalysed by Phosphatidylserine decarboxylase proenzyme (PISD)

## Linked pathways
Phosphatidylcholine Biosynthesis via PC(16:0/18:3(9Z,12Z,15Z))

## Proteins
Phosphatidylserine synthase 1 (PTDSS1, P48651); Phosphatidylserine decarboxylase proenzyme (PISD, Q9UG56); Ethanolamine-phosphate cytidylyltransferase (PCYT2, Q99447); Choline/ethanolaminephosphotransferase 1 (CEPT1, Q9Y6K0); Choline kinase alpha (CHKA, P35790)

## Metabolites
Adenosine diphosphate; Adenosine triphosphate; CDP-Ethanolamine; Carbon dioxide; Choline; Cytidine monophosphate; Cytidine triphosphate; DG(16:0/18:3(9Z,12Z,15Z)/0:0); Ethanolamine; Hydrogen Ion; L-Serine; O-Phosphoethanolamine; PC(16:0/18:3(9Z,12Z,15Z)); PE(16:0/18:3(9Z,12Z,15Z)); PS(16:0/18:3(9Z,12Z,15Z)); Pyrophosphate

## References
PMID 22791820, PMID 10893425, PMID 19915674, PMID 1618328, PMID 16554811, PMID 15489334, PMID 9083101, PMID 14702039